H_volcanii_curated (amyschmid/Haloferax-volcanii-model): D-Glutamine and D-glutamate metabolism
Organism: an organism or community that the file does not name
4 reactions and 2 genes.
The model file names no subsystems; reactions are grouped by the subsystem or pathway that their identifiers have in BiGG, VMH, KEGG or MetaCyc, so a group may be only a fragment of its pathway.

1. glutamate racemase (rxn00193_c0), EC 5.1.1.3
   L-Glutamate <-> D-Glutamate  (cytosol_0)
   Genes: fig|309800__SBML_DOT6SBML_DOT__peg.2065

2. D glutamate hydro lyase cyclizing 5 oxo D proline forming (rxn01157_c0), EC 4.2.1.48
   D-Glutamate <-> H2O + 5-Oxo-D-proline  (cytosol_0)
   Genes: fig|309800__SBML_DOT6SBML_DOT__peg.1432

3. UDP-N-acetylmuramoyl-L-alanine:D-glutamate ligase(ADP-forming) (rxn02008_c0), EC 6.3.2.9
   ATP + D-Glutamate + UDP-N-acetylmuramoyl-L-alanine -> ADP + Phosphate + H+ + UDP-N-acetylmuramoyl-L-alanyl-D-glutamate  (cytosol_0)
   Genes: unknown gene

4. UDP-N-acetylmuramate:L-alanine ligase (ADP-forming) (rxn02286_c0), EC 6.3.2.8
   ATP + L-Alanine + UDP-MurNAc -> ADP + Phosphate + H+ + UDP-N-acetylmuramoyl-L-alanine  (cytosol_0)
   Genes: unknown gene